# Selenocompound metabolism - Rhodococcus sp. PAMC28707
KEGG pathway rhpc00450
Organism: Rhodococcus sp. PAMC28707 (Prokaryotes > Bacteria > Actinomycetota > Rhodococcus)
Genes are placed on KEGG's reference pathway by orthology. The organism may not use every step.
Only part of this genome's gene assignments is listed here.
Class: Metabolism > Metabolism of other amino acids

Reactions:
  L-Selenocysteine => L-Alanine + Hydrogen selenide. L-Selenocysteine + Reduced acceptor <=> Hydrogen selenide + L-Alanine + Acceptor (R03599, EC 4.4.1.16). Catalysed by cysteine desulfurase / selenocysteine lyase: E5720_00510.
  Selenohomocysteine => L-Selenomethionine. Selenohomocysteine + 5-Methyltetrahydropteroyltri-L-glutamate <=> L-Selenomethionine + Tetrahydropteroyltri-L-glutamate (R09365, EC 2.1.1.13). Catalysed by 5-methyltetrahydrofolate--homocysteine methyltransferase: metH (E5720_00220).
